Mycoplasma_pulmonis_UAB_CTIP_SEED_model (yw595/SEED): Pyrimidine metabolism
Organism: Mycoplasmopsis pulmonis UAB CTIP
12 reactions and 9 genes.
The model file names no subsystems; reactions are grouped by the subsystem or pathway that their identifiers have in BiGG, VMH, KEGG or MetaCyc, so a group may be only a fragment of its pathway.

1. 2'-Deoxyuridine 5'-diphosphate:oxidized-thioredoxin (rxn06075), EC 1.17.4.1
   UDP + trdrd -> H2O + dUDP + trdox  (cytosol)
   Genes: peg.539 and peg.540 and peg.541

2. ATP:dTMP phosphotransferase (rxn01517), EC 2.7.4.4
   ATP + dUMP <-> ADP + dUDP  (cytosol)
   Genes: peg.220

3. dCMP aminohydrolase (rxn01217), EC 3.5.4.12
   H2O + H+ + dCMP -> NH3 + dUMP  (cytosol)
   Genes: peg.278

4. 5'-nucleotidase (dUMP) (rxn01521), EC 3.1.3.5
   H2O + dUMP -> Phosphate + H+ + Deoxyuridine  (cytosol)
   Genes: peg.55

5. Uracil hydro-lyase (adding D-ribose 5-phosphate) (rxn00776), EC 4.2.1.70
   Uracil + ribose-5-phosphate <-> H2O + Pseudouridine 5'-phosphate  (cytosol)
   Genes: REMOVE

6. ITP:cytidine 5'-phosphotransferase (rxn00707), EC 2.7.1.48
   ITP + Cytidine <-> CMP + IDP  (cytosol)
   Genes: peg.89

7. 2'-Deoxycytidine diphosphate:oxidized-thioredoxin 2'-oxidoreductase (rxn06076), EC 1.17.4.1
   CDP + trdrd -> H2O + dCDP + trdox  (cytosol)
   Genes: peg.539 and peg.540 and peg.541

8. ATP:nucleoside-diphosphate phosphatransferase (rxn01673), EC 2.7.4.6
   ATP + dCDP <-> ADP + dCTP  (cytosol)
   Genes: GAPFILLING

9. ATP:nucleoside-phosphate phosphotransferase (rxn00119), EC 2.7.4.4
   ATP + UMP <-> ADP + UDP  (cytosol)
   Genes: peg.220

10. ATP:cytidine 5'-phosphotransferase (rxn00365), EC 2.7.1.48
   ATP + Cytidine <-> ADP + CMP  (cytosol)
   Genes: GAPFILLING

11. ATP:nucleoside-diphosphate phosphatransferase (rxn00409), EC 2.7.4.6
   ATP + CDP <-> ADP + CTP  (cytosol)
   Genes: GAPFILLING

12. ATP:nucleoside-diphosphate phosphatransferase (rxn01512), EC 2.7.4.6
   ATP + dTDP <-> ADP + TTP  (cytosol)
   Genes: GAPFILLING

Genes: peg.539, peg.540, peg.541, peg.278, REMOVE, peg.55, peg.89, peg.220, GAPFILLING